AGORA2 Enterococcus faecium E8sv3: genome-scale metabolic model of Enterococcus faecium E8sv3 (version 2.01)
AGORA2 reconstructs the metabolism of human-associated microbes: drafts from KBase/ModelSEED refined with the DEMETER pipeline (Heinken et al. 2023, PMID 36658342).

The model has 1062 reactions, 935 metabolites and 717 genes. Metabolites by compartment: cytosol 786, extracellular space 149.

Subsystems (reactions, genes):
- Exchange/demand reaction: 162, 114
- Transport, extracellular: 154, 174
- Glycerophospholipid metabolism: 112, 20
- Fatty acid synthesis: 101, 6
- Cell wall biosynthesis: 57, 25
- Nucleotide interconversion: 57, 31
- Glycolysis/gluconeogenesis: 29, 37
- Pentose phosphate pathway: 24, 22
- Pyrimidine synthesis: 22, 16
- Ubiquinone and other terpenoid-quinone biosynthesis: 19, 2
- Pyruvate metabolism: 18, 19
- Peptide metabolism: 18, 3
- Methionine and cysteine metabolism: 12, 18
- Terpenoid backbone biosynthesis: 12, 5
- Arginine and proline metabolism: 11, 11
- Aminosugar metabolism: 11, 10
- Purine synthesis: 11, 12
- Phenylalanine metabolism: 11, 13
- Folate metabolism: 11, 12
- Starch and sucrose metabolism: 10, 10
- NAD metabolism: 10, 8
- Pentose and glucuronate interconversions: 9, 8
- CoA synthesis: 9, 10
- Fructose and mannose metabolism: 9, 9
- Plant polysaccharide degradation: 8, 4
- Glycine, serine, alanine, and threonine metabolism: 8, 9
- Lysine metabolism: 7, 6
- Purine catabolism: 7, 6
- Valine, leucine, and isoleucine metabolism: 7, 4
- Pyrimidine catabolism: 7, 6
- Citric acid cycle: 7, 6
- Galactose metabolism: 7, 9
- Vitamin B12 metabolism: 6, 0
- Alanine and aspartate metabolism: 6, 8
- Glutamate metabolism: 6, 6
- Reactions with no subsystem: 6, 6
- Tyrosine metabolism: 5, 8
- Glutathione metabolism: 5, 6
- Squalene and cholesterol synthesis: 5, 5
- Thiamine metabolism: 5, 6
- Propanoate metabolism: 4, 4
- Nucleotide salvage pathway: 4, 4
- Drug metabolism: 4, 2
- Cholesterol metabolism: 4, 4
- Vitamin B6 metabolism: 4, 6
- Vitamin B2 metabolism: 4, 7
- Bile acid metabolism: 4, 2
- Inositol phosphate metabolism: 3, 1
- Benzoate degradation: 2, 2
- Butanoate metabolism: 2, 1
- Fatty acid oxidation: 2, 4
- Nucleotide sugar metabolism: 2, 3
- Urea cycle: 2, 1
- Others: 2, 5
- ROS detoxification: 2, 2
- Glyoxylate and dicarboxylate metabolism: 2, 1
- Phosphonate and phosphinate metabolism: 1, 1
- Biotin metabolism: 1, 3
- Heme synthesis: 1, 1
- Heparan sulfate degradation: 1, 2
- tRNA Charging: 1, 1
- Miscellaneous: 1, 0
- Selenoamino acid metabolism: 1, 1
- Biosynthesis of siderophore group nonribosomal peptides: 1, 2
- Aminophosphonate metabolism: 1, 1
- Oxidative phosphorylation: 1, 1
- Lipoate metabolism: 1, 1
- Lipopolysaccharide biosynthesis: 1, 1
- Sulfur metabolism: 1, 2
- Unassigned: 1, 3